A3M17 (sirno/niche_expansion_data): Nucleotides and nucleic acids
Organism: an organism or community that the file does not name
6 reactions and 7 genes.
The model file names no subsystems; reactions are grouped by the subsystem or pathway that their identifiers have in BiGG, VMH, KEGG or MetaCyc, so a group may be only a fragment of its pathway.

1. 3  nucleotidase  3  AMP, EC 3.1.3.6
   H2O + 3'-AMP => Adenosine + Phosphate  (cytosol)
   Genes: SEED_fig_6666666_289164_peg_143

2. 3  nucleotidase  3  UMP, EC 3.1.3.6
   H2O + 3'-UMP => Phosphate + Uridine  (cytosol)
   Genes: SEED_fig_6666666_289164_peg_143

3. 3  nucleotidase  3  cMP, EC 3.1.3.6
   H2O + 3'-cmp => Cytidine + Phosphate  (cytosol)
   Genes: SEED_fig_6666666_289164_peg_143

4. 3  nucleotidase  guanosine 3  phosphate, EC 3.1.3.6
   H2O + 3'-GMP => Guanosine + Phosphate  (cytosol)
   Genes: SEED_fig_6666666_289164_peg_143

5. Phosphoribosylformylglycinamidine synthase, EC 6.3.5.3
   ATP + N2-Formyl-N1-(5-phospho-D-ribosyl)glycinamide + L-Glutamine + H2O => ADP + 2-(Formamido)-N1-(5-phospho-D-ribosyl)acetamidine + L-Glutamate + 2 H+ + Phosphate  (cytosol)
   Genes: SEED_fig_6666666_289164_peg_4159 and SEED_fig_6666666_289164_peg_4160 and SEED_fig_6666666_289164_peg_4178

6. Uricase, EC 1.7.3.3
   2 H2O + O2 + Urate => Allantoin + CO2 + Hydrogen peroxide  (cytosol)
   Genes: SEED_fig_6666666_289164_peg_2010 or (SEED_fig_6666666_289164_peg_2391 and SEED_fig_6666666_289164_peg_680)